filtered-Reactions.tbl (DriesClose/Validation-PaRMMoSaHN): 1,3-propanediol biosynthesis (engineered)
Organism: an organism or community that the file does not name
28 reactions and 6 genes.

reaction | equation | compartment | EC | gene rule | PMID
ATP:D-glucose 6-phosphotransferase | D-Glucose + ATP => H+ + ADP + D-glucose-6-phosphate | cytosol | 2.7.1.1, 2.7.1.2 | MAHDIM_11645 | -
D-glucose-6-phosphate aldose-ketose-isomerase | D-glucose-6-phosphate <=> D-fructose-6-phosphate | cytosol | 5.3.1.9 | MAHDIM_12300 | -
ATP:D-fructose-6-phosphate 1-phosphotransferase | ATP + D-fructose-6-phosphate => H+ + ADP + D-fructose-1,6-bisphosphate | cytosol | 2.7.1.11 | MAHDIM_07590 | -
D-fructose-1,6-bisphosphate D-glyceraldehyde-3-phosphate-lyase (glycerone-phosphate-forming) | D-fructose-1,6-bisphosphate <=> Glycerone-phosphate + Glyceraldehyde3-phosphate | cytosol | 4.1.2.13, 4.1.2.7 | MAHDIM_11065 | -
sn-Glycerol-3-phosphate:NAD+ 2-oxidoreductase | H+ + NADH + Glycerone-phosphate => NAD + Glycerol-3-phosphate | cytosol | 1.1.1.8 | MAHDIM_07610 | -
Sedoheptulose 1,7-bisphosphate D-glyceraldehyde-3-phosphate-lyase | Sedoheptulose 1,7-bisphosphate <=> Glycerone-phosphate + D-Erythrose4-phosphate | cytosol | 4.1.2.13, 4.1.2.7 | MAHDIM_11065 | -
D-Fructose 1-phosphate D-glyceraldehyde-3-phosphate-lyase | D-fructose-1-phosphate <=> Glycerone-phosphate + D-Glyceraldehyde | cytosol | 4.1.2.13, 4.1.2.7 | MAHDIM_11065 | -
beta-D-fructose-1,6-bisphosphate D-glyceraldehyde-3-phosphate-lyase (glycerone-phosphate-forming) | 1,6-di-O-phosphonato-beta-D-fructofuranose <=> Glycerone-phosphate + Glyceraldehyde3-phosphate | cytosol | 4.1.2.13, 4.1.2.7 | MAHDIM_11065 | -
CTP:D-fructose-6-phosphate 1-phosphotransferase | CTP + D-fructose-6-phosphate => H+ + CDP + D-fructose-1,6-bisphosphate | cytosol | 2.7.1.11 | MAHDIM_07590 | -
UTP:D-fructose-6-phosphate 1-phosphotransferase | UTP + D-fructose-6-phosphate => H+ + UDP + D-fructose-1,6-bisphosphate | cytosol | 2.7.1.11 | MAHDIM_07590 | -
ITP:D-fructose-6-phosphate 1-phosphotransferase | ITP + D-fructose-6-phosphate => H+ + IDP + D-fructose-1,6-bisphosphate | cytosol | 2.7.1.11 | MAHDIM_07590 | -
beta-D-Glucose 6-phosphate ketol-isomerase | beta-D-Glucose 6-phosphate <=> D-fructose-6-phosphate | cytosol | 5.3.1.9 | MAHDIM_12300 | -
alpha-D-Glucose 6-phosphate ketol-isomerase | D-glucose-6-phosphate <=> beta-D-Glucose 6-phosphate | cytosol | 5.3.1.9 | MAHDIM_12300 | -
ATP:beta-D-glucose 6-phosphotransferase | beta-D-Glucose + ATP => H+ + ADP + beta-D-Glucose 6-phosphate | cytosol | 2.7.1.1, 2.7.1.2 | MAHDIM_11645 | -
ATP:Sedoheptulose 7-phosphate 1-phosphotransferase | ATP + Sedoheptulose7-phosphate => H+ + ADP + Sedoheptulose 1,7-bisphosphate | cytosol | 2.7.1.11 | MAHDIM_07590 | -
CTP:Sedoheptulose 7-phosphate 1-phosphotransferase | CTP + Sedoheptulose7-phosphate => H+ + CDP + Sedoheptulose 1,7-bisphosphate | cytosol | 2.7.1.11 | MAHDIM_07590 | -
UTP:Sedoheptulose 7-phosphate 1-phosphotransferase | UTP + Sedoheptulose7-phosphate => H+ + UDP + Sedoheptulose 1,7-bisphosphate | cytosol | 2.7.1.11 | MAHDIM_07590 | -
ITP:Sedoheptulose 7-phosphate 1-phosphotransferase | ITP + Sedoheptulose7-phosphate => H+ + IDP + Sedoheptulose 1,7-bisphosphate | cytosol | 2.7.1.11 | MAHDIM_07590 | -
ATP:D-tagatose-6-phosphate 1-phosphotransferase | ATP + D-Tagatose 6-phosphate => H+ + ADP + D-Tagatose 1,6-biphosphate | cytosol | 2.7.1.11 | MAHDIM_05885 or MAHDIM_07590 | -
CTP:D-Tagatose 6-phosphate 1-phosphotransferase | CTP + D-Tagatose 6-phosphate => H+ + CDP + D-Tagatose 1,6-biphosphate | cytosol | 2.7.1.11 | MAHDIM_07590 | -
UTP:D-Tagatose 6-phosphate 1-phosphotransferase | UTP + D-Tagatose 6-phosphate => H+ + UDP + D-Tagatose 1,6-biphosphate | cytosol | 2.7.1.11 | MAHDIM_07590 | -
ITP:D-Tagatose 6-phosphate 1-phosphotransferase | ITP + D-Tagatose 6-phosphate => H+ + IDP + D-Tagatose 1,6-biphosphate | cytosol | 2.7.1.11 | MAHDIM_07590 | -
ATP:alpha-D-glucose 6-phosphotransferase | ATP + ALPHA-D-GLUCOSE => H+ + ADP + 6-O-phosphonato-alpha-D-glucopyranose | cytosol | 2.7.1.1, 2.7.1.2 | MAHDIM_11645 | -
alpha-D-Glucose 6-phosphate ketol-isomerase | 6-O-phosphonato-alpha-D-glucopyranose <=> 6-O-phosphonato-beta-D-fructofuranose | cytosol | 5.3.1.9 | MAHDIM_12300 | -
CTP:D-fructose-6-phosphate 1-phosphotransferase | CTP + 6-O-phosphonato-beta-D-fructofuranose => H+ + CDP + 1,6-di-O-phosphonato-beta-D-fructofuranose | cytosol | 2.7.1.11 | MAHDIM_07590 | -
UTP:D-fructose-6-phosphate 1-phosphotransferase | UTP + 6-O-phosphonato-beta-D-fructofuranose => H+ + UDP + 1,6-di-O-phosphonato-beta-D-fructofuranose | cytosol | 2.7.1.11 | MAHDIM_07590 | -
ITP:D-fructose-6-phosphate 1-phosphotransferase | ITP + 6-O-phosphonato-beta-D-fructofuranose => H+ + IDP + 1,6-di-O-phosphonato-beta-D-fructofuranose | cytosol | 2.7.1.11 | MAHDIM_07590 | -
ATP:D-fructose-6-phosphate 1-phosphotransferase | ATP + 6-O-phosphonato-beta-D-fructofuranose => H+ + ADP + 1,6-di-O-phosphonato-beta-D-fructofuranose | cytosol | 2.7.1.11 | MAHDIM_07590 | -

Genes: MAHDIM_11645, MAHDIM_07590, MAHDIM_12300, MAHDIM_07610, MAHDIM_11065, MAHDIM_05885